Transport, extracellular in Bifidobacterium breve JCM 7017
Subsystem of AGORA2 Bifidobacterium breve JCM 7017, a genome-scale metabolic model of Bifidobacterium breve JCM 7017, version 2.01. It holds 147 reactions and 77 genes.

1. S-Propane-1,2-diol facilitated transport
   (S)-propane-1,2-diol [extracellular space] <=> (S)-propane-1,2-diol [cytosol]

2. 4-aminobenzoic acid transport via proton symport
   4-Aminobenzoate [extracellular space] + H+ [extracellular space] => 4-Aminobenzoate [cytosol] + H+ [cytosol]

3. Acetaldehyde Reversible Transport
   Acetaldehyde [extracellular space] <=> Acetaldehyde [cytosol]

4. N-Acetyl-D-glucosamine transport via PEP:Pyr PTS, EC 2.7.1.69
   N-acetyl-D-glucosamine [extracellular space] + Phosphoenolpyruvate [cytosol] => N-acetyl-D-glucosamine 6-phosphate(2-) [cytosol] + Pyruvate [cytosol]
   Genes: B7017_RS00925 and (B7017_RS08650 or B7017_RS09345) and unknown gene and (B7017_RS09345 or B7017_RS08650)

5. acetate transporter
   Acetate [extracellular space] <=> Acetate [cytosol]

6. adenine transport in via proton symport
   Adenine [extracellular space] + H+ [extracellular space] => Adenine [cytosol] + H+ [cytosol]

7. L-alanyl-L-aspartate transport via ABC system
   L-alanyl-L-aspartate [extracellular space] + ATP [cytosol] + H2O [cytosol] => ADP [cytosol] + L-alanyl-L-aspartate [cytosol] + H+ [cytosol] + phosphate [cytosol]
   Genes: (B7017_RS00845 or B7017_RS02435) or B7017_RS09095 or (B7017_RS05895 or B7017_RS02550 or B7017_RS05230 or B7017_RS01325)

8. L-alanyl-L-glutamine transport via ABC system
   L-alanyl-L-glutamine [extracellular space] + ATP [cytosol] + H2O [cytosol] => ADP [cytosol] + L-alanyl-L-glutamine [cytosol] + H+ [cytosol] + phosphate [cytosol]
   Genes: (B7017_RS00845 or B7017_RS02435) or B7017_RS09095 or (B7017_RS05230 or B7017_RS01325 or B7017_RS05895 or B7017_RS02550)

9. L-alanyl-L-glutamate transport via ABC system
   L-alanyl-L-glutamate [extracellular space] + ATP [cytosol] + H2O [cytosol] => ADP [cytosol] + L-alanyl-L-glutamate [cytosol] + H+ [cytosol] + phosphate [cytosol]
   Genes: (B7017_RS02435 or B7017_RS00845) or B7017_RS09095 or (B7017_RS05895 or B7017_RS02550 or B7017_RS05230 or B7017_RS01325)

10. L-alanylglycine transport via ABC system
   L-alanylglycine [extracellular space] + ATP [cytosol] + H2O [cytosol] => ADP [cytosol] + L-alanylglycine [cytosol] + H+ [cytosol] + phosphate [cytosol]
   Genes: (B7017_RS02435 or B7017_RS00845) or B7017_RS09095 or (B7017_RS05895 or B7017_RS02550 or B7017_RS05230 or B7017_RS01325)

11. L-alanyl-L-histidine transport via ABC system
   L-alanyl-L-histidine [extracellular space] + ATP [cytosol] + H2O [cytosol] => ADP [cytosol] + L-alanyl-L-histidine [cytosol] + H+ [cytosol] + phosphate [cytosol]
   Genes: (B7017_RS00845 or B7017_RS02435) or B7017_RS09095 or (B7017_RS02550 or B7017_RS05895 or B7017_RS01325 or B7017_RS05230)

12. L-alanyl-L-leucine transport via ABC system
   L-alanyl-L-leucine [extracellular space] + ATP [cytosol] + H2O [cytosol] => ADP [cytosol] + L-alanyl-L-leucine [cytosol] + H+ [cytosol] + phosphate [cytosol]
   Genes: (B7017_RS00845 or B7017_RS02435) or B7017_RS09095 or (B7017_RS05895 or B7017_RS02550 or B7017_RS05230 or B7017_RS01325)

13. L-alanyl-L-threonine transport via ABC system
   L-alanyl-L-threonine [extracellular space] + ATP [cytosol] + H2O [cytosol] => ADP [cytosol] + L-alanyl-L-threonine [cytosol] + H+ [cytosol] + phosphate [cytosol]
   Genes: (B7017_RS02435 or B7017_RS00845) or B7017_RS09095 or (B7017_RS02550 or B7017_RS05895 or B7017_RS01325 or B7017_RS05230)

14. L-Alanine Reversible Transport via Proton Symport
   L-alanine [extracellular space] + H+ [extracellular space] <=> L-alanine [cytosol] + H+ [cytosol]

15. arbutin transport via PEP:Pyr PTS
   Arbutin [extracellular space] + Phosphoenolpyruvate [cytosol] => Arbutin 6-phosphate [cytosol] + Pyruvate [cytosol]
   Genes: B7017_RS00925 and B7017_RS07830 and unknown gene and B7017_RS07830 and B7017_RS07830

16. L-arabinose transport via ABC system, EC 3.6.3.17
   L-arabinose [extracellular space] + ATP [cytosol] + H2O [cytosol] => ADP [cytosol] + L-arabinose [cytosol] + H+ [cytosol] + phosphate [cytosol]
   Genes: (B7017_RS09280 or B7017_RS00125 or B7017_RS00105 or B7017_RS09205 or B7017_RS00175 or B7017_RS00185) and B7017_RS09270 and (B7017_RS09275 or B7017_RS00155)

17. L-arabinose transport via proton symport
   L-arabinose [extracellular space] + H+ [extracellular space] <=> L-arabinose [cytosol] + H+ [cytosol]
   Genes: B7017_RS01820

18. L arginine transport in via proton symport
   L-arginine [extracellular space] + H+ [extracellular space] => L-arginine [cytosol] + H+ [cytosol]
   Genes: B7017_RS04715 or B7017_RS05320

19. L-aspartate reversible transport via proton symport
   L-aspartate [extracellular space] + H+ [extracellular space] <=> L-aspartate [cytosol] + H+ [cytosol]

20. Bile acid transport, cholate
   Cholate [extracellular space] + H+ [extracellular space] <=> Cholate [cytosol] + H+ [cytosol]

21. Bile acid transport, chenodeoxycholate
   chenodeoxycholate [extracellular space] + H+ [extracellular space] <=> chenodeoxycholate [cytosol] + H+ [cytosol]

22. Biotin transport via ABC system
   ATP [cytosol] + Biotin [extracellular space] + H2O [cytosol] => ADP [cytosol] + Biotin [cytosol] + H+ [cytosol] + phosphate [cytosol]
   Genes: B7017_RS08490

23. Calcium transport via proton antiport, irreversible
   calcium(2+) [extracellular space] + H+ [cytosol] => calcium(2+) [cytosol] + H+ [extracellular space]

24. Cobalamin secretion
   Cob(I)alamin [cytosol] => Cob(I)alamin [extracellular space]

25. cadmium transport out via ABC system, EC 3.6.3.3, 3.6.3.46
   ATP [cytosol] + Cadmium [cytosol] + H2O [cytosol] => ADP [cytosol] + Cadmium [extracellular space] + H+ [cytosol] + phosphate [cytosol]
   Genes: B7017_RS09390 or B7017_RS01195

26. cadmium transport out via antiport, reversible
   Cadmium [cytosol] + H+ [extracellular space] + potassium [extracellular space] <=> Cadmium [extracellular space] + H+ [cytosol] + potassium [cytosol]
   Genes: B7017_RS06230

27. potassium transport via uniport reversible (facilitated diffusion)
   potassium [extracellular space] <=> potassium [cytosol]

28. potassium proton antiporter irreversible
   H+ [extracellular space] + potassium [cytosol] => H+ [cytosol] + potassium [extracellular space]
   Genes: B7017_RS03335

29. Zinc transport out via antiport
   H+ [extracellular space] + potassium [extracellular space] + Zinc [cytosol] <=> H+ [cytosol] + potassium [cytosol] + Zinc [extracellular space]
   Genes: B7017_RS06230

30. zinc transport via ABC system, EC 3.6.3.5
   ATP [cytosol] + H2O [cytosol] + Zinc [extracellular space] => ADP [cytosol] + H+ [cytosol] + phosphate [cytosol] + Zinc [cytosol]
   Genes: B7017_RS03565 and (B7017_RS02645 or B7017_RS03575) and B7017_RS03570

31. Cellotetraose transport via ATP transporter
   ATP [cytosol] + Cellotetrose [extracellular space] + H2O [cytosol] => ADP [cytosol] + Cellotetrose [cytosol] + H+ [cytosol] + phosphate [cytosol]

32. L-cysteinylglycine transport via ABC system
   ATP [cytosol] + L-cysteinylglycine [extracellular space] + H2O [cytosol] => ADP [cytosol] + L-cysteinylglycine [cytosol] + H+ [cytosol] + phosphate [cytosol]
   Genes: (B7017_RS02435 or B7017_RS00845) or B7017_RS09095 or (B7017_RS05895 or B7017_RS02550 or B7017_RS05230 or B7017_RS01325)

33. CO2 Transporter via Diffusion
   CO2 [extracellular space] <=> CO2 [cytosol]

34. cobalt transport in/out via permease (no H+)
   Co2+ [cytosol] <=> Co2+ [extracellular space]
   Genes: B7017_RS05545

35. L-cysteine reversible transport via proton symport
   L-cysteine [extracellular space] + H+ [extracellular space] <=> L-cysteine [cytosol] + H+ [cytosol]

36. M-diaminopimelic acid ABC transport
   meso-2,6-Diaminoheptanedioate [extracellular space] + ATP [cytosol] + H2O [cytosol] => meso-2,6-Diaminoheptanedioate [cytosol] + ADP [cytosol] + H+ [cytosol] + phosphate [cytosol]

37. Deoxycholate exporter
   deoxycholic acid [cytosol] + H+ [cytosol] <=> deoxycholic acid [extracellular space] + H+ [extracellular space]

38. Dextrin uptake via ABC transporter
   ATP [cytosol] + Dextrin [extracellular space] + H2O [cytosol] => ADP [cytosol] + Dextrin [cytosol] + H+ [cytosol] + phosphate [cytosol]

39. Deoxyribose transport via ABC system
   ATP [cytosol] + 2-deoxy-D-ribose [extracellular space] + H2O [cytosol] => ADP [cytosol] + 2-deoxy-D-ribose [cytosol] + H+ [cytosol] + phosphate [cytosol]
   Genes: unknown gene and (B7017_RS08850 or B7017_RS08845) and B7017_RS08855 and B7017_RS08860

40. ethanol reversible transport via proton symport
   Ethanol [extracellular space] + H+ [extracellular space] <=> Ethanol [cytosol] + H+ [cytosol]

41. iron (II) transport via ABC system
   ATP [cytosol] + Fe2+ [extracellular space] + H2O [cytosol] => ADP [cytosol] + Fe2+ [cytosol] + H+ [cytosol] + phosphate [cytosol]

42. iron (III) transport via ABC system, EC 3.6.3.30
   ATP [cytosol] + Fe3+ [extracellular space] + H2O [cytosol] => ADP [cytosol] + Fe3+ [cytosol] + H+ [cytosol] + phosphate [cytosol]

43. Folate secretion
   Folate [cytosol] => Folate [extracellular space]

44. formate transport via diffusion
   Formate [extracellular space] <=> Formate [cytosol]

45. D-fructose transport via PEP:Pyr PTS
   D-Fructose [extracellular space] + Phosphoenolpyruvate [cytosol] => D-Fructose 1-phosphate [cytosol] + Pyruvate [cytosol]
   Genes: B7017_RS06795 and unknown gene and (B7017_RS06805 or B7017_RS06795) and B7017_RS00925 and B7017_RS06795

46. Transport of D-Fructose via Uniport
   D-Fructose [extracellular space] <=> D-Fructose [cytosol]

47. L-fucose transport via proton symport (2 per proton)
   2 L-fucose [extracellular space] + H+ [extracellular space] <=> 2 L-fucose [cytosol] + H+ [cytosol]

48. fumarate irreversible transport via symport
   Fumarate [extracellular space] + H+ [extracellular space] => Fumarate [cytosol] + H+ [cytosol]

49. galactosamine transport (proton symport)
   D-Galactosamine [extracellular space] + H+ [extracellular space] <=> D-Galactosamine [cytosol] + H+ [cytosol]

50. Galactitol transport via PEP:Pyr PTS
   galactitol [extracellular space] + Phosphoenolpyruvate [cytosol] => Galactitol 1-phosphate [cytosol] + Pyruvate [cytosol]
   Genes: unknown genes and B7017_RS00925 and unknown gene

51. D-galactose transport via ABC system, EC 3.6.3.17
   ATP [cytosol] + D-Galactose [extracellular space] + H2O [cytosol] => ADP [cytosol] + D-Galactose [cytosol] + H+ [cytosol] + phosphate [cytosol]

52. D-Galactose Transport via Proton Symport
   D-Galactose [extracellular space] + 2 H+ [extracellular space] <=> D-Galactose [cytosol] + 2 H+ [cytosol]
   Genes: B7017_RS01820

53. D-glucosamine transport via PEP:Pyr PTS
   D-Glucosamine [extracellular space] + Phosphoenolpyruvate [cytosol] => D-Glucosamine 6-phosphate [cytosol] + Pyruvate [cytosol]
   Genes: unknown gene and B7017_RS00925

54. D-glucose transport via ABC system, EC 3.6.3.17
   ATP [cytosol] + D-glucose [extracellular space] + H2O [cytosol] => ADP [cytosol] + D-glucose [cytosol] + H+ [cytosol] + phosphate [cytosol]
   Genes: (B7017_RS09280 or B7017_RS00125 or B7017_RS00105 or B7017_RS09205 or B7017_RS00175 or B7017_RS00185) and B7017_RS09270 and (B7017_RS00155 or B7017_RS09275)

55. D-glucose transport via PEP:Pyr PTS
   D-glucose [extracellular space] + Phosphoenolpyruvate [cytosol] => D-Glucose 6-phosphate [cytosol] + Pyruvate [cytosol]
   Genes: unknown genes and B7017_RS00925 and unknown genes or ((B7017_RS09340 or B7017_RS08655) and (B7017_RS09340 or B7017_RS08655))

56. L-glutamate transport via proton symport, reversible
   L-glutamate [extracellular space] + H+ [extracellular space] <=> L-glutamate [cytosol] + H+ [cytosol]

57. Glycyl-L-asparagine transport via ABC system
   ATP [cytosol] + Glycyl-L-asparagine [extracellular space] + H2O [cytosol] => ADP [cytosol] + Glycyl-L-asparagine [cytosol] + H+ [cytosol] + phosphate [cytosol]
   Genes: (B7017_RS00845 or B7017_RS02435) or B7017_RS09095 or (B7017_RS05895 or B7017_RS02550 or B7017_RS05230 or B7017_RS01325)

58. Glycyl-L-aspartate transport via ABC system
   ATP [cytosol] + Glycyl-L-aspartate [extracellular space] + H2O [cytosol] => ADP [cytosol] + Glycyl-L-aspartate [cytosol] + H+ [cytosol] + phosphate [cytosol]
   Genes: (B7017_RS02435 or B7017_RS00845) or B7017_RS09095 or (B7017_RS01325 or B7017_RS05230 or B7017_RS02550 or B7017_RS05895)

59. sn-Glycerol 3-phosphate transport via ABC system, EC 3.6.3.20
   ATP [cytosol] + Glycerol 3-phosphate [extracellular space] + H2O [cytosol] => ADP [cytosol] + Glycerol 3-phosphate [cytosol] + H+ [cytosol] + phosphate [cytosol]
   Genes: B7017_RS02850 or B7017_RS02855

60. Gly-Cys ABC transporter
   ATP [cytosol] + Gly-Cys [extracellular space] + H2O [cytosol] => ADP [cytosol] + Gly-Cys [cytosol] + H+ [cytosol] + phosphate [cytosol]
   Genes: (B7017_RS02435 or B7017_RS00845) or B7017_RS09095 or (B7017_RS02550 or B7017_RS05895 or B7017_RS01325 or B7017_RS05230)

61. Glycerol Transport via Channel
   Glycerol [cytosol] <=> Glycerol [extracellular space]
   Genes: B7017_RS01190

62. Glycyl-L-glutamine transport via ABC system
   ATP [cytosol] + Glycyl-L-glutamine [extracellular space] + H2O [cytosol] => ADP [cytosol] + Glycyl-L-glutamine [cytosol] + H+ [cytosol] + phosphate [cytosol]
   Genes: (B7017_RS02435 or B7017_RS00845) or B7017_RS09095 or (B7017_RS05895 or B7017_RS02550 or B7017_RS05230 or B7017_RS01325)

63. Glycyl-L-glutamate transport via ABC system
   ATP [cytosol] + Glycyl-L-glutamate [extracellular space] + H2O [cytosol] => ADP [cytosol] + Glycyl-L-glutamate [cytosol] + H+ [cytosol] + phosphate [cytosol]
   Genes: (B7017_RS02435 or B7017_RS00845) or B7017_RS09095 or (B7017_RS05230 or B7017_RS01325 or B7017_RS05895 or B7017_RS02550)

64. Transport of Glycylleucine by the Apical Pept1 Amino Acid Transporters
   Glycylleucine [extracellular space] + H+ [extracellular space] => Glycylleucine [cytosol] + H+ [cytosol]
   Genes: (B7017_RS00845 or B7017_RS02435) or B7017_RS09095 or (B7017_RS01325 or B7017_RS05230 or B7017_RS02550 or B7017_RS05895)

65. Glycyl-L-methionine transport via ABC system
   ATP [cytosol] + Glycyl-L-methionine [extracellular space] + H2O [cytosol] => ADP [cytosol] + Glycyl-L-methionine [cytosol] + H+ [cytosol] + phosphate [cytosol]
   Genes: (B7017_RS00845 or B7017_RS02435) or B7017_RS09095 or (B7017_RS05230 or B7017_RS01325 or B7017_RS05895 or B7017_RS02550)

66. Glycyl-L-phenylalanine transport via ABC system
   ATP [cytosol] + Glycylphenylalanine [extracellular space] + H2O [cytosol] => ADP [cytosol] + Glycylphenylalanine [cytosol] + H+ [cytosol] + phosphate [cytosol]
   Genes: (B7017_RS00845 or B7017_RS02435) or B7017_RS09095 or (B7017_RS05230 or B7017_RS01325 or B7017_RS05895 or B7017_RS02550)

67. Glycyl-L-proline transport via ABC system
   ATP [cytosol] + Glycylproline [extracellular space] + H2O [cytosol] => ADP [cytosol] + Glycylproline [cytosol] + H+ [cytosol] + phosphate [cytosol]
   Genes: (B7017_RS00845 or B7017_RS02435) or B7017_RS09095 or (B7017_RS02550 or B7017_RS05895 or B7017_RS01325 or B7017_RS05230)

68. Glycyl-L-tyrosine transport via ABC system
   ATP [cytosol] + Glycyl-L-tyrosine [extracellular space] + H2O [cytosol] => ADP [cytosol] + Glycyl-L-tyrosine [cytosol] + H+ [cytosol] + phosphate [cytosol]
   Genes: (B7017_RS00845 or B7017_RS02435) or B7017_RS09095 or (B7017_RS05895 or B7017_RS02550 or B7017_RS05230 or B7017_RS01325)

69. H2O Transport via Diffusion
   H2O [extracellular space] <=> H2O [cytosol]

70. Heme transport via ABC system, EC 3.6.3.41
   ATP [cytosol] + H2O [cytosol] + Protoheme [extracellular space] => ADP [cytosol] + H+ [cytosol] + Protoheme [cytosol] + phosphate [cytosol]

71. Mercury (Hg+2) ABC transporter
   ATP [cytosol] + H2O [cytosol] + Hg2+ [cytosol] => ADP [cytosol] + H+ [cytosol] + Hg2+ [extracellular space] + phosphate [cytosol]
   Genes: B7017_RS01195 or B7017_RS09390

72. L-histidine reversible transport via proton symport
   H+ [extracellular space] + L-histidine [extracellular space] <=> H+ [cytosol] + L-histidine [cytosol]

73. Hypoxanthine Transport
   Hypoxanthine [extracellular space] <=> Hypoxanthine [cytosol]
   Genes: B7017_RS08305

74. L-isoleucine transport via ABC system
   ATP [cytosol] + H2O [cytosol] + L-isoleucine [extracellular space] => ADP [cytosol] + H+ [cytosol] + L-isoleucine [cytosol] + phosphate [cytosol]
   Genes: B7017_RS07210 or B7017_RS07230 or B7017_RS07220 or B7017_RS07215 or B7017_RS07225

75. L-isoleucine reversible transport via proton symport
   H+ [extracellular space] + L-isoleucine [extracellular space] <=> H+ [cytosol] + L-isoleucine [cytosol]
   Genes: B7017_RS04975

76. Isomaltose transport via ABC system
   ATP [cytosol] + H2O [cytosol] + Isomaltose, Brachiose [extracellular space] => ADP [cytosol] + H+ [cytosol] + Isomaltose, Brachiose [cytosol] + phosphate [cytosol]

77. Lithocholate exporter
   lithocholate [cytosol] + H+ [cytosol] <=> lithocholate [extracellular space] + H+ [extracellular space]

78. lactose transport via ABC system (import)
   ATP [cytosol] + H2O [cytosol] + Lactose [extracellular space] => ADP [cytosol] + H+ [cytosol] + Lactose [cytosol] + phosphate [cytosol]
   Genes: unknown gene and B7017_RS05615 and unknown gene

79. L-leucine transport via ABC system
   ATP [cytosol] + H2O [cytosol] + L-leucine [extracellular space] => ADP [cytosol] + H+ [cytosol] + L-leucine [cytosol] + phosphate [cytosol]
   Genes: B7017_RS07210 or B7017_RS07230 or B7017_RS07220 or B7017_RS07215 or B7017_RS07225

80. L-leucine reversible transport via proton symport
   H+ [extracellular space] + L-leucine [extracellular space] <=> H+ [cytosol] + L-leucine [cytosol]
   Genes: B7017_RS04975

81. Linoleic Acid (N-C18:2) Transport in via Diffusion
   linoleate [extracellular space] <=> linoleate [cytosol]

82. L-lysine reversible transport via proton symport
   H+ [extracellular space] + L-lysine [extracellular space] <=> H+ [cytosol] + L-lysine [cytosol]

83. L-Lactate Reversible Transport via Proton Symport
   H+ [extracellular space] + L-lactate [extracellular space] <=> H+ [cytosol] + L-lactate [cytosol]

84. maltohexaose transport via ABC system
   ATP [cytosol] + H2O [cytosol] + Maltohexaose [extracellular space] => ADP [cytosol] + H+ [cytosol] + Maltohexaose [cytosol] + phosphate [cytosol]
   Genes: B7017_RS00650 or B7017_RS00655 or B7017_RS09395 or B7017_RS00645

85. Maltotriose transport via ABC system, EC 3.6.3
   ATP [cytosol] + H2O [cytosol] + maltotriose [extracellular space] => ADP [cytosol] + H+ [cytosol] + maltotriose [cytosol] + phosphate [cytosol]
   Genes: B7017_RS00645 and B7017_RS00655 and B7017_RS00650 and B7017_RS09395

86. maltose transport via ABC system, EC 3.6.3.19
   ATP [cytosol] + H2O [cytosol] + Maltose [extracellular space] => ADP [cytosol] + H+ [cytosol] + Maltose [cytosol] + phosphate [cytosol]
   Genes: B7017_RS09395 or ((B7017_RS00155 or B7017_RS09275) and (B7017_RS09205 or B7017_RS00185 or B7017_RS00175 or B7017_RS09280 or B7017_RS00125 or B7017_RS00105) and B7017_RS09270) or (B7017_RS05615 and unknown genes or (B7017_RS00650 and B7017_RS00655 and B7017_RS00645)

87. maltose transport via PEP:Pyr PTS
   Maltose [extracellular space] + Phosphoenolpyruvate [cytosol] => Maltose 6-phosphate [cytosol] + Pyruvate [cytosol]
   Genes: B7017_RS00925 and (B7017_RS09340 or B7017_RS08655) and unknown gene and (B7017_RS09340 or B7017_RS08655)

88. mannotriose transport via ABC transporter
   ATP [cytosol] + H2O [cytosol] + mannotriose (beta-1,4) [extracellular space] => ADP [cytosol] + H+ [cytosol] + mannotriose (beta-1,4) [cytosol] + phosphate [cytosol]

89. mannose transport via ABC transporter
   ATP [cytosol] + H2O [cytosol] + D-Mannose [extracellular space] => ADP [cytosol] + H+ [cytosol] + D-Mannose [cytosol] + phosphate [cytosol]

90. D-mannose transport via PEP:Pyr PTS
   D-Mannose [extracellular space] + Phosphoenolpyruvate [cytosol] => D-Mannose 6-phosphate [cytosol] + Pyruvate [cytosol]
   Genes: B7017_RS00925 and unknown genes

91. melibiose transport via ABC system (import)
   ATP [cytosol] + H2O [cytosol] + Melibiose [extracellular space] => ADP [cytosol] + H+ [cytosol] + Melibiose [cytosol] + phosphate [cytosol]

92. L-methionyl-L-alanine transport via ABC system
   ATP [cytosol] + H2O [cytosol] + L-methionyl-L-alanine [extracellular space] => ADP [cytosol] + H+ [cytosol] + L-methionyl-L-alanine [cytosol] + phosphate [cytosol]
   Genes: (B7017_RS00845 or B7017_RS02435) or B7017_RS09095 or (B7017_RS05895 or B7017_RS02550 or B7017_RS05230 or B7017_RS01325)

93. D-methionine transport via ABC system
   ATP [cytosol] + H2O [cytosol] + D-Methionine [extracellular space] => ADP [cytosol] + H+ [cytosol] + D-Methionine [cytosol] + phosphate [cytosol]
   Genes: unknown gene and B7017_RS03795 and B7017_RS03805

94. L-methionine S-oxide transport via ABC system
   ATP [cytosol] + H2O [cytosol] + L-Methionine Sulfoxide [extracellular space] => ADP [cytosol] + H+ [cytosol] + L-Methionine Sulfoxide [cytosol] + phosphate [cytosol]
   Genes: unknown gene and B7017_RS03795 and B7017_RS03805

95. L-methionine R-oxide transport via ABC system
   ATP [cytosol] + H2O [cytosol] + L-methionine-R-sulfoxide [extracellular space] => ADP [cytosol] + H+ [cytosol] + L-methionine-R-sulfoxide [cytosol] + phosphate [cytosol]
   Genes: unknown gene and B7017_RS03795 and B7017_RS03805

96. L-methionine transport via ABC system
   ATP [cytosol] + H2O [cytosol] + L-methionine [extracellular space] => ADP [cytosol] + H+ [cytosol] + L-methionine [cytosol] + phosphate [cytosol]
   Genes: B7017_RS03805 and B7017_RS03795 and unknown gene

97. Menaquinone secretion (menaquinone 7)
   Menaquinone 7 [extracellular space] => Menaquinone 7 [cytosol]

98. mannitol transport via PEP:Pyr PTS
   D-Mannitol [extracellular space] + Phosphoenolpyruvate [cytosol] => D-Mannitol 1-phosphate [cytosol] + Pyruvate [cytosol]
   Genes: B7017_RS00925 and unknown genes

99. manganese transport in via proton symport
   H+ [extracellular space] + Mn2+ [extracellular space] => H+ [cytosol] + Mn2+ [cytosol]
   Genes: B7017_RS01880

100. Transport of Thf, Extracellular
   5-Methyltetrahydrofolate [cytosol] => 5-Methyltetrahydrofolate [extracellular space]

101. Nicotinic acid transport by proton symport reversible
   H+ [cytosol] + Nicotinate [cytosol] <=> H+ [extracellular space] + Nicotinate [extracellular space]

102. Sodium Proton Antiporter (H:Na Is 1:1)
   H+ [extracellular space] + Sodium [cytosol] <=> H+ [cytosol] + Sodium [extracellular space]
   Genes: B7017_RS03890 or B7017_RS09300 or (unknown gene and B7017_RS09300)

103. Transport of Ammonium ion, EC 3.2.1.18
   Ammonium [extracellular space] <=> Ammonium [cytosol]

104. O2 transport in via diffusion
   O2 [extracellular space] => O2 [cytosol]

105. Orotate Transporter
   H+ [extracellular space] + Orotate [extracellular space] => H+ [cytosol] + Orotate [cytosol]

106. Lead (Pb+2) ABC transporter
   ATP [cytosol] + H2O [cytosol] + Lead [cytosol] => ADP [cytosol] + H+ [cytosol] + Lead [extracellular space] + phosphate [cytosol]
   Genes: B7017_RS09390 or B7017_RS01195

107. L-phenylalanine reversible transport via proton symport
   H+ [extracellular space] + L-phenylalanine [extracellular space] <=> H+ [cytosol] + L-phenylalanine [cytosol]
   Genes: B7017_RS09180 and unknown gene

108. phosphate transport via ABC system, EC 3.6.3.27
   ATP [cytosol] + H2O [cytosol] + phosphate [extracellular space] => ADP [cytosol] + H+ [cytosol] + 2 phosphate [cytosol]
   Genes: B7017_RS08325 and B7017_RS08310 and B7017_RS08320 and B7017_RS08315

109. Transport of Orthophosphate, EC 3.2.1.18
   H+ [extracellular space] + phosphate [extracellular space] <=> H+ [cytosol] + phosphate [cytosol]
   Genes: B7017_RS04190 or B7017_RS02865

110. Pantothenate transport via ECF transporter
   ATP [cytosol] + H2O [cytosol] + (R)-Pantothenate [extracellular space] => ADP [cytosol] + H+ [cytosol] + phosphate [cytosol] + (R)-Pantothenate [cytosol]

111. Diphosphate export via proton symport
   H+ [cytosol] + Diphosphate [cytosol] => H+ [extracellular space] + Diphosphate [extracellular space]
   Genes: B7017_RS02865 or B7017_RS04190

112. proline transporter
   Sodium [extracellular space] + L-proline [extracellular space] <=> Sodium [cytosol] + L-proline [cytosol]
   Genes: B7017_RS00285

113. Transport of Pyridoxamine via Diffusion
   Pyridoxamine [extracellular space] <=> Pyridoxamine [cytosol]

114. Transport of Pyridoxine via Diffusion
   Pyridoxine [extracellular space] <=> Pyridoxine [cytosol]

115. Transport of Pyridoxal
   Pyridoxal [extracellular space] <=> Pyridoxal [cytosol]

116. raffinose transport via ABC system (import)
   ATP [cytosol] + H2O [cytosol] + Raffinose [extracellular space] => ADP [cytosol] + H+ [cytosol] + phosphate [cytosol] + Raffinose [cytosol]

117. riboflavin transport in via proton symport reversible
   H+ [extracellular space] + Riboflavin [extracellular space] <=> H+ [cytosol] + Riboflavin [cytosol]
   Genes: B7017_RS06520

118. salicin transport via PEP:Pyr PTS
   Phosphoenolpyruvate [cytosol] + Salicin [extracellular space] => Pyruvate [cytosol] + Salicin 6-phosphate [cytosol]
   Genes: B7017_RS07830 and B7017_RS07830 and B7017_RS07830 and unknown gene and B7017_RS00925

119. D sorbitol transport via PEPPyr PTS
   Phosphoenolpyruvate [cytosol] + D-glucitol [extracellular space] => Pyruvate [cytosol] + D-Sorbitol 6-phosphate [cytosol]
   Genes: unknown genes and B7017_RS00925 and unknown genes

120. L-serine reversible transport via proton symport
   H+ [extracellular space] + L-serine [extracellular space] <=> H+ [cytosol] + L-serine [cytosol]

121. sulfate transport in via proton symport
   H+ [extracellular space] + sulfate [extracellular space] <=> H+ [cytosol] + sulfate [cytosol]

122. spermidine transport via ABC system, EC 3.6.3.31
   ATP [cytosol] + H2O [cytosol] + Spermidine [extracellular space] => ADP [cytosol] + H+ [cytosol] + phosphate [cytosol] + Spermidine [cytosol]

123. stachyose transport via ABC system (import)
   ATP [cytosol] + H2O [cytosol] + Stachyose [extracellular space] => ADP [cytosol] + H+ [cytosol] + phosphate [cytosol] + Stachyose [cytosol]

124. succinate transport via proton symport
   H+ [extracellular space] + Succinate [extracellular space] <=> H+ [cytosol] + Succinate [cytosol]

125. sucrose transport via PEP:Pyr PTS, EC 2.7.1.69
   Phosphoenolpyruvate [cytosol] + Sucrose [extracellular space] => Pyruvate [cytosol] + Sucrose 6-phosphate [cytosol]
   Genes: unknown genes and B7017_RS00925

126. Tetrahydrofolate secretion
   5,6,7,8-Tetrahydrofolate [cytosol] => 5,6,7,8-Tetrahydrofolate [extracellular space]

127. L-threonine reversible transport via proton symport
   H+ [extracellular space] + L-threonine [extracellular space] <=> H+ [cytosol] + L-threonine [cytosol]

128. trehalose transport via PEP:Pyr PTS, EC 2.7.1.69
   Phosphoenolpyruvate [cytosol] + Trehalose [extracellular space] => Pyruvate [cytosol] + alpha,alpha-Trehalose 6-phosphate [cytosol]
   Genes: B7017_RS00925 and unknown genes

129. L-tryptophan reversible transport via proton symport
   H+ [extracellular space] + L-tryptophan [extracellular space] <=> H+ [cytosol] + L-tryptophan [cytosol]
   Genes: B7017_RS09180

130. L-tyrosine reversible transport via proton symport
   H+ [extracellular space] + L-tyrosine [extracellular space] <=> H+ [cytosol] + L-tyrosine [cytosol]
   Genes: B7017_RS09180

131. Urea Transport via Facilitate Diffusion
   Urea [extracellular space] <=> Urea [cytosol]

132. L-valine transport via ABC system
   ATP [cytosol] + H2O [cytosol] + L-valine [extracellular space] => ADP [cytosol] + H+ [cytosol] + phosphate [cytosol] + L-valine [cytosol]
   Genes: B7017_RS07210 or B7017_RS07230 or B7017_RS07220 or B7017_RS07215 or B7017_RS07225

133. L-valine reversible transport via proton symport
   H+ [extracellular space] + L-valine [extracellular space] <=> H+ [cytosol] + L-valine [cytosol]
   Genes: B7017_RS04975

134. xanthine transport in via proton symport
   H+ [extracellular space] + Xanthine [extracellular space] <=> H+ [cytosol] + Xanthine [cytosol]
   Genes: B7017_RS04270

135. Xylotetraose transport via ABC system
   ATP [cytosol] + H2O [cytosol] + Xylooligosaccharide, xylotetraose [extracellular space] => ADP [cytosol] + H+ [cytosol] + phosphate [cytosol] + Xylooligosaccharide, xylotetraose [cytosol]

136. D-Xylose Reversible Transport
   aldehydo-D-xylose [extracellular space] <=> aldehydo-D-xylose [cytosol]
   Genes: B7017_RS01820 or (unknown gene and B7017_RS04120)

137. Major Facilitator(MFS) TCDB:2.A.1.14.6
   Chloride [extracellular space] <=> Chloride [cytosol]
   Genes: B7017_RS03850 or B7017_RS00525

138. Release of B12 by SIMPle Diffusion
   Adenosylcobalamin [cytosol] => Adenosylcobalamin [extracellular space]

139. Transport of Adenosylcobalamin into the Intestine
   Adenosylcobalamin [extracellular space] => Adenosylcobalamin [cytosol]

140. Copper transport via ABC system, EC 3.6.3.4
   ATP [cytosol] + Cu2+ [extracellular space] + H2O [cytosol] => ADP [cytosol] + Cu2+ [cytosol] + H+ [cytosol] + phosphate [cytosol]
   Genes: B7017_RS09390 or B7017_RS01195

141. Copper export via ATPase, EC 3.6.3, 3.6.3.4
   ATP [cytosol] + Cu2+ [cytosol] + H2O [cytosol] => ADP [cytosol] + Cu2+ [extracellular space] + H+ [cytosol] + phosphate [cytosol]
   Genes: B7017_RS01195 or B7017_RS09390

142. magnesium transport via ABC system, EC 3.6.3.2
   ATP [cytosol] + H2O [cytosol] + magnesium [extracellular space] => ADP [cytosol] + H+ [cytosol] + magnesium [cytosol] + phosphate [cytosol]

143. magnesium transport in/out via permease (no H+)
   magnesium [cytosol] <=> magnesium [extracellular space]
   Genes: B7017_RS05545

144. D-ribose transport out via ABC system
   ATP [cytosol] + H2O [cytosol] + D-ribose [cytosol] => ADP [cytosol] + H+ [cytosol] + phosphate [cytosol] + D-ribose [extracellular space]
   Genes: B7017_RS08860 and unknown gene and (B7017_RS08845 or B7017_RS08850) and B7017_RS08855

145. D-ribose transport via ABC system, EC 3.6.3.17
   ATP [cytosol] + H2O [cytosol] + D-ribose [extracellular space] => ADP [cytosol] + H+ [cytosol] + phosphate [cytosol] + D-ribose [cytosol]
   Genes: B7017_RS08860 and unknown gene and (B7017_RS08845 or B7017_RS08850) and B7017_RS08855

146. thiamine transport via ABC system
   ATP [cytosol] + H2O [cytosol] + Thiamin [extracellular space] => ADP [cytosol] + H+ [cytosol] + phosphate [cytosol] + Thiamin [cytosol]
   Genes: (unknown gene and B7017_RS01480 and unknown gene) or (B7017_RS03190 and unknown gene and B7017_RS03185)

147. Thiamine export via diffusion
   Thiamin [cytosol] => Thiamin [extracellular space]